Pathway: Sulfur metabolism - Rhodopseudomonas palustris TIE-1
KEGG pathway rpt00920
Organism: Rhodopseudomonas palustris TIE-1 (Prokaryotes > Bacteria > Alphaproteobacteria > Rhodopseudomonas)
Derived from the reference map by orthology, which does not show that the pathway is active here.
Class: Metabolism > Energy metabolism

Sulfur is an essential element for life and the metabolism of organic sulfur compounds plays an important role in the global sulfur cycle. Sulfur occurs in various oxidation states ranging from +6 in sulfate to -2 in sulfide (H2S). Sulfate reduction can occur in both an energy consuming assimilatory pathway and an energy producing dissimilatory pathway. The assimilatory pathway, which is found in a wide range of organisms, produces reduced sulfur compounds for the biosynthesis of S-containing amino acids and does not lead to direct excretion of sulfide. In the dissimilatory pathway, which is restricted to obligatory anaerobic bacterial and archaeal lineages, sulfate (or sulfur) is the terminal electron acceptor of the respiratory chain producing large quantities of inorganic sulfide. Both pathways start from the activation of sulfate by reaction with ATP to form adenylyl sulfate (APS). In the assimilatory pathway APS is converted to 3'-phosphoadenylyl sulfate (PAPS) and then reduced to sulfite, and sulfite is further reduced to sulfide by the assimilatory sulfite reductase. In the dissimilatory pathway APS is directly reduced to sulfite, and sulfite is further reduced to sulfide by the dissimilatory sulfite reductase. The capacity for oxidation of sulfur is quite widespread among bacteria and archaea, comprising phototrophs and chemolithoautotrophs. The SOX (sulfur-oxidation) system is a well-known sulfur oxidation pathway and is found in both photosynthetic and non-photosynthetic sulfur-oxidizing bacteria. Green sulfur bacteria and purple sulfur bacteria carry out anoxygenic photosynthesis with reduced sulfur compounds such as sulfide and elemental sulfur, as well as thiosulfate (in some species with the SOX system), as the electron donor for photoautotrophic growth. In some chemolithoautotrophic sulfur oxidizers (such as Thiobacillus denitrificans), it has been suggested that dissimilatory sulfur reduction enzymes operate in the reverse direction, forming a sulfur oxidation pathway from sulfite to APS and then to sulfate.

## Assimilatory sulfate reduction, sulfate => H2S (module M00176, complete in this genome)
Step 1: Sulfate <=> Adenylyl sulfate. ATP + Sulfate <=> Diphosphate + Adenylyl sulfate (R00529, EC 2.7.7.4). Catalysed by bifunctional enzyme CysN/CysC: Rpal_0824; sulfate adenylyltransferase subunit 2: Rpal_0823.
Step 2: Adenylyl sulfate => 3'-Phosphoadenylyl sulfate. ATP + Adenylyl sulfate <=> ADP + 3'-Phosphoadenylyl sulfate (R00509, EC 2.7.1.25). Catalysed by bifunctional enzyme CysN/CysC: Rpal_0824.
Step 3: 3'-Phosphoadenylyl sulfate => Sulfite. Thioredoxin + 3'-Phosphoadenylyl sulfate <=> Thioredoxin disulfide + Sulfite + Adenosine 3',5'-bisphosphate (R02021, EC 1.8.4.8). Catalysed by phosphoadenosine phosphosulfate reductase: Rpal_0822.
Step 4: Sulfite <=> Hydrogen sulfide. Hydrogen sulfide + 3 NADP+ + 3 H2O <=> Sulfite + 3 NADPH + 3 H+ (R00858, EC 1.8.1.2). Catalysed by sulfite reductase (NADPH) flavoprotein alpha-component: Rpal_4232; sulfite reductase (NADPH) hemoprotein beta-component: Rpal_4694.

## Cysteine biosynthesis, serine => cysteine (module M00021, complete in this genome)
Step 1: L-Serine => O-Acetyl-L-serine. L-Serine + Acetyl-CoA <=> O-Acetyl-L-serine + CoA (R00586, EC 2.3.1.30). Catalysed by serine O-acetyltransferase: Rpal_1609, Rpal_3916.
Step 2: O-Acetyl-L-serine + Hydrogen sulfide => L-Cysteine. O-Acetyl-L-serine + Hydrogen sulfide <=> L-Cysteine + Acetate (R00897, EC 2.5.1.47). Catalysed by cysteine synthase: Rpal_0559, Rpal_2837.

## Dimethylsulfoniopropionate (DMSP) degradation, demethylation pathway, DMSP => methanethiol (module M00990, partly present)
Step 1: S,S-Dimethyl-beta-propiothetin => 3-(Methylthio)propanoate. Reaction R10333. No gene is listed for this step.
Step 2: 3-(Methylthio)propanoate => 3-(Methylthio)propanoyl-CoA. ATP + 3-(Methylthio)propanoate + CoA <=> AMP + Diphosphate + 3-(Methylthio)propanoyl-CoA (R10820, EC 6.2.1.44). Catalysed by 3-(methylthio)propionyl---CoA ligase: Rpal_3119, Rpal_4934.
Step 3: 3-(Methylthio)propanoyl-CoA => 3-(Methylthio)acryloyl-CoA. 3-(Methylthio)propanoyl-CoA + Acceptor <=> 3-(Methylthio)acryloyl-CoA + Reduced acceptor (R11130, EC 1.3.99.41). Catalysed by 3-(methylsulfanyl)propanoyl-CoA dehydrogenase: Rpal_0885, Rpal_1028.
Step 4: 3-(Methylthio)acryloyl-CoA => Methanethiol + Acetaldehyde. 3-(Methylthio)acryloyl-CoA + 2 H2O <=> Acetaldehyde + Methanethiol + CoA + CO2 (R10936, EC 4.2.1.155). Catalysed by (methylthio)acryloyl-CoA hydratase: Rpal_1988.

## Further reactions
Thiosulfate => Tetrathionate. 2 Thiosulfate + 2 Ferricytochrome c <=> Tetrathionate + 2 Ferrocytochrome c (R00029, EC 1.8.2.2). Catalysed by thiosulfate dehydrogenase: Rpal_2214.
Thiosulfate => Sulfate. Thiosulfate + 5 H2O + 8 Ferricytochrome c <=> 2 Sulfate + 8 Ferrocytochrome c + 10 H+ (R10151). Catalysed by L-cysteine S-thiosulfotransferase: Rpal_4961; L-cysteine S-thiosulfotransferase: Rpal_4962; S-sulfosulfanyl-L-cysteine sulfohydrolase: Rpal_4958; sulfane dehydrogenase subunit SoxC: Rpal_4957; sulfur-oxidizing protein SoxY: Rpal_1576, Rpal_4960; sulfur-oxidizing protein SoxZ: Rpal_1575, Rpal_4959; S-disulfanyl-L-cysteine oxidoreductase SoxD: Rpal_4956.
Hydrogen sulfide => Sulfur. Hydrogen sulfide + 2 Ferricytochrome c <=> Sulfur + 2 Ferrocytochrome c + 2 H+ (R09499, EC 1.8.2.3). Catalysed by sulfide dehydrogenase [flavocytochrome c] flavoprotein chain: Rpal_1577, Rpal_4952, Rpal_4953; cytochrome subunit of sulfide dehydrogenase: Rpal_1578.
3'-Phosphoadenylyl sulfate => Adenylyl sulfate. 3'-Phosphoadenylyl sulfate + H2O <=> Adenylyl sulfate + Orthophosphate (R00508, EC 3.1.3.7). Catalysed by 3'(2'), 5'-bisphosphate nucleotidase: Rpal_1815.
O-Succinyl-L-homoserine + Hydrogen sulfide => Succinate + L-Homocysteine. O-Succinyl-L-homoserine + Hydrogen sulfide <=> L-Homocysteine + Succinate (R01288, EC 2.5.1.-). Catalysed by O-succinylhomoserine sulfhydrylase: Rpal_5251.
Methanethiol => Dimethyl sulfide. S-Adenosyl-L-methionine + Methanethiol <=> S-Adenosyl-L-homocysteine + Dimethyl sulfide (R11546, EC 2.1.1.334). Catalysed by methanethiol S-methyltransferase: Rpal_3176.
Thiosulfate => Sulfite. Thiosulfate + Cyanide ion <=> Sulfite + Thiocyanate (R01931, EC 2.8.1.1). Catalysed by thiosulfate/3-mercaptopyruvate sulfurtransferase: Rpal_4133.
L-Homoserine => O-Succinyl-L-homoserine. Succinyl-CoA + L-Homoserine <=> CoA + O-Succinyl-L-homoserine (R01777, EC 2.3.1.46). Catalysed by homoserine O-acetyltransferase/O-succinyltransferase: Rpal_4925; homoserine O-succinyltransferase/O-acetyltransferase: Rpal_5070.
Alkanesulfonate => Sulfite. Alkanesulfonate + Reduced FMN + Oxygen <=> Aldehyde + FMN + Sulfite + H2O (R07210, EC 1.14.14.5). Catalysed by alkanesulfonate monooxygenase: Rpal_2883.
Methanesulfonic acid => Sulfite. Methanesulfonic acid + Reduced FMN + Oxygen <=> FMN + Sulfite + H2O + Formaldehyde (R10206, EC 1.14.14.34, 1.14.14.5). Catalysed by alkanesulfonate monooxygenase: Rpal_2883.

## Other genes on the map
Rpal_0821: sulfate ABC transporter, periplasmic sulfate-binding protein [K23163]
Rpal_0820: sulfate ABC transporter, inner membrane subunit CysT [K02046]
Rpal_0819: sulfate ABC transporter, inner membrane subunit CysW [K02047]
Rpal_0818: sulfate ABC transporter, ATPase subunit [K02045; EC 7.3.2.3]
Rpal_0952: putative substrate-binding component of ABC transporter [K15553]
Rpal_1571: putative sulfate ester transporter, periplasmic binding component [K15553]
Rpal_2255: NMT1/THI5 like domain protein [K15553]
Rpal_2686: ABC transporter substrate-binding protein [K15553]
Rpal_2879: aliphatic sulfonates family ABC transporter, periplsmic ligand-binding protein [K15553]
Rpal_2884: aliphatic sulfonates family ABC transporter, periplsmic ligand-binding protein [K15553]
Rpal_2889: extracellular solute-binding protein family 3 [K15553]
Rpal_2895: aliphatic sulfonates family ABC transporter, periplsmic ligand-binding protein [K15553]
Rpal_2902: ABC nitrate/sulfonate/bicarbonate family transporter, periplasmic ligand binding protein [K15553]
Rpal_0950: binding-protein-dependent transport systems inner membrane component [K15554]
Rpal_1572: binding-protein-dependent transport systems inner membrane component [K15554]
Rpal_1584: binding-protein-dependent transport systems inner membrane component [K15554]
Rpal_2254: binding-protein-dependent transport systems inner membrane component [K15554]
Rpal_2687: binding-protein-dependent transport systems inner membrane component [K15554]
Rpal_2882: binding-protein-dependent transport systems inner membrane component [K15554]
Rpal_2894: binding-protein-dependent transport systems inner membrane component [K15554]
Rpal_2903: binding-protein-dependent transport systems inner membrane component [K15554]
Rpal_0951: ABC transporter related [K15555; EC 7.6.2.14]
Rpal_1573: ABC transporter related [K15555; EC 7.6.2.14]
Rpal_1583: ABC transporter related [K15555; EC 7.6.2.14]
Rpal_2253: ABC transporter related [K15555; EC 7.6.2.14]
Rpal_2688: ABC transporter related [K15555; EC 7.6.2.14]
Rpal_2881: ABC transporter related [K15555; EC 7.6.2.14]
Rpal_2893: ABC transporter related [K15555; EC 7.6.2.14]
Rpal_2904: ABC transporter related [K15555; EC 7.6.2.14]

## Modules complete in this genome
Cysteine biosynthesis, serine => cysteine (M00021)
Assimilatory sulfate reduction, sulfate => H2S (M00176)
Sulfur oxidation, SOX system, thiosulfate => sulfate (M00595)
Sulfide oxidation, sulfide => sulfur (M00985)
